Cardiolipin Biosynthesis CL(i-12:0/i-16:0/a-13:0/i-24:0)[rac] (SMP0442316)

Organism: Homo sapiens
Category: Metabolite Pathway / Metabolic

Summary:
Cardiolipin (CL) is an important component of the inner mitochondrial membrane where it constitutes about 20% of the total lipid composition. It is essential for the optimal function of numerous enzymes that are involved in mitochondrial energy metabolism (Wikipedia). Cardiolipin biosynthesis occurs mainly in the mitochondria, but there also exists an alternative synthesis route for CDP-diacylglycerol that takes place in the endoplasmic reticulum. This second route may supplement this pathway. All membrane-localized enzymes are coloured dark green in the image. First, dihydroxyacetone phosphate (or glycerone phosphate) from glycolysis is used by the cytosolic enzyme glycerol-3-phosphate dehydrogenase [NAD(+)] to synthesize sn-glycerol 3-phosphate. Second, the mitochondrial outer membrane enzyme glycerol-3-phosphate acyltransferase esterifies an acyl-group to the sn-1 position of sn-glycerol 3-phosphate to form 1-acyl-sn-glycerol 3-phosphate (lysophosphatidic acid or LPA). Third, the enzyme 1-acyl-sn-glycerol-3-phosphate acyltransferase converts LPA into phosphatidic acid (PA or 1,2-diacyl-sn-glycerol 3-phosphate) by esterifying an acyl-group to the sn-2 position of the glycerol backbone. PA is then transferred to the inner mitochondrial membrane to continue cardiolipin synthesis. Fourth, magnesium-dependent phosphatidate cytidylyltransferase catalyzes the conversion of PA into CDP-diacylglycerol. Fifth, CDP-diacylglycerol--glycerol-3-phosphate 3-phosphatidyltransferase synthesizes phosphatidylglycerophosphate (PGP). Sixth, phosphatidylglycerophosphatase and protein-tyrosine phosphatase dephosphorylates PGP to form phosphatidylglycerol (PG). Last, cardiolipin synthase catalyzes the synthesis of cardiolipin by transferring a phosphatidyl group from a second CDP-diacylglycerol to PG. It requires a divalent metal cation cofactor.

References:
PMID 16678169, PMID 21173190, PMID 22409430, PMID 16460752, PMID 24549054, PMID 7772607, PMID 14702039, PMID 17974005